Path2Models BMID000000140715: Tryptophan metabolism
Organism: Mobiluncus curtisii (strain ATCC 43063 / DSM 2711 / V125)
5 reactions and 3 genes.
The model assigns no subsystems; reactions are grouped by the KEGG pathway of their KEGG reaction, so a group may be only a fragment of its pathway. Arrows are two-way because the pipeline did not curate directions.

reaction | equation | compartment | EC | gene rule | PMID
MNXR4558_i: R04293 | H2O + quinolinate(2-) <-> cis,cis-2-amino-3-(3-oxoprop-1-enyl)but-2-enedioate | intracellular | - | - | -
MNXR55042_i: Indole-3-acetamide amidohydrolase | H2O + indole-3-acetamide <-> NH4(+) + indole-3-acetate | intracellular | 3.5.1.4 | MetaCyc_GH17_9_MONOMER | -
MNXR654_i: Indole-3-acetaldehyde:NAD+ oxidoreductase | H2O + indole-3-acetaldehyde + NAD(+) <-> 2 H(+) + NADH(2-) + indole-3-acetate | intracellular | 1.2.1.3 | MetaCyc_GH17_363_MONOMER | -
MNXR275_i: 5-Hydroxyindoleacetaldehyde:NAD+ oxidoreductase | 2 H(+) + NADH(2-) + (5-hydroxyindol-3-yl)acetate <-> (5-hydroxyindol-3-yl)acetaldehyde + H2O + NAD(+) | intracellular | 1.2.1.3 | MetaCyc_GH17_363_MONOMER | -
MNXR6875_i: indole-3-ethanol:NADP+ oxidoreductase | H(+) + indole-3-acetaldehyde + NADPH <-> tryptophol + NADP(+) | intracellular | 1.1.1.-, 1.1.1.191, 1.1.1.2 | MetaCyc_GH17_496_MONOMER | -

Genes: MetaCyc_GH17_9_MONOMER, MetaCyc_GH17_496_MONOMER, MetaCyc_GH17_363_MONOMER